One subsystem of KBase model GCF_000218875.1, a genome-scale metabolic model of Zymomonas mobilis subsp. pomaceae ATCC 29192: 8 reactions and 7 genes.
The model file names no subsystems; reactions are grouped by the subsystem or pathway that their identifiers have in BiGG, VMH, KEGG or MetaCyc, so a group may be only a fragment of its pathway.

1. pyridoxine 5'-phosphate synthase, EC 2.6.99.2
   1-deoxy-D-xylulose5-phosphate + 3-Amino-2-oxopropyl phosphate → 2 H2O + Phosphate + H+ + Pyridoxine phosphate  (cytosol)
   Genes: ZYMOP_RS07310

2. Pyridoxine 5-phosphate:oxygen oxidoreductase (deaminating), EC 1.4.3.5
   O2 + Pyridoxine phosphate → Pyridoxal phosphate + H2O2  (cytosol)
   Genes: ZYMOP_RS08405 and ZYMOP_RS02130

3. D-erythrose 4-phosphate:NAD+ oxidoreductase, EC 1.2.1.72
   H2O + NAD + D-Erythrose4-phosphate → NADH + 2 H+ + 4-Phosphoerythronate  (cytosol)
   Genes: ZYMOP_RS05095

4. Pyridoxamine-5'-phosphate:oxygen oxidoreductase (deaminating), EC 1.4.3.5
   H2O + O2 + Pyridoxamine phosphate → NH3 + Pyridoxal phosphate + H2O2  (cytosol)
   Genes: ZYMOP_RS08405 and ZYMOP_RS02130

5. NAD-dependent threonine 4-phosphate dehydrogenase, EC 1.1.1.262
   NAD + 4-(Phosphonooxy)-threonine ⇌ NADH + H+ + 2-Amino-3-oxo-4-phosphonooxybutyrate  (cytosol)
   Genes: ZYMOP_RS00140

6. O-Phospho-4-hydroxy-L-threonine phospho-lyase (adding water), EC 4.2.3.1
   H2O + 4-(Phosphonooxy)-threonine → Phosphate + 4-Hydroxy-L-threonine  (cytosol)
   Genes: ZYMOP_RS06320

7. O-Phospho-4-hydroxy-L-threonine:2-oxoglutarate aminotransferase, EC 2.6.1.52
   2-Oxoglutarate + 4-(Phosphonooxy)-threonine ⇌ L-Glutamate + 2-Oxo-3-hydroxy-4-phosphobutanoate  (cytosol)
   Genes: ZYMOP_RS07435

8. Pyridoxal 5-phosphate synthase
   L-Glutamine + Glyceraldehyde3-phosphate + D-Ribulose5-phosphate → 3 H2O + Phosphate + Pyridoxal phosphate + L-Glutamate + H+  (cytosol)

Genes: ZYMOP_RS07310, ZYMOP_RS05095, ZYMOP_RS08405, ZYMOP_RS02130, ZYMOP_RS00140, ZYMOP_RS06320, ZYMOP_RS07435

Subsystem: Vitamin B6 metabolism